A KEGG organism pathway
Organism: Burkholderia pseudomallei 1106a (Prokaryotes > Bacteria > Betaproteobacteria > Burkholderia)
Genes are placed on KEGG's reference pathway by orthology. The organism may not use every step.
Only part of this genome's gene assignments is listed here.

Reaction sequence 1
(1) D-Glucose 1-phosphate => dTDP-glucose. dTTP + D-Glucose 1-phosphate <=> Diphosphate + dTDP-glucose (R02328, EC 2.7.7.24). Catalysed by glucose-1-phosphate thymidylyltransferase: rfbA (BURPS1106A_3140).
(2) dTDP-glucose => dTDP-4-oxo-6-deoxy-D-glucose. dTDP-glucose <=> dTDP-4-oxo-6-deoxy-D-glucose + H2O (R06513, EC 4.2.1.46). Catalysed by dTDP-glucose 4,6-dehydratase: rfbB (BURPS1106A_3141).
(3) dTDP-4-oxo-6-deoxy-D-glucose <=> dTDP-4-dehydro-beta-L-rhamnose (R06514, EC 5.1.3.13). Catalysed by dTDP-4-dehydrorhamnose 3,5-epimerase: rfbC (BURPS1106A_3139).
(4) dTDP-4-dehydro-beta-L-rhamnose => dTDP-L-rhamnose. dTDP-L-rhamnose + NADP+ <=> dTDP-4-dehydro-beta-L-rhamnose + NADPH + H+ (R02777, EC 1.1.1.133). Catalysed by dTDP-4-dehydrorhamnose reductase: rfbD (BURPS1106A_3138).

Further reactions
* D-Glucose 1-phosphate <=> D-Glucose 6-phosphate (R08639, EC 5.4.2.2). Catalysed by phosphomannomutase / phosphoglucomutase: BURPS1106A_3119.
* 1D-myo-Inositol 3-phosphate => myo-Inositol. 1D-myo-Inositol 3-phosphate + H2O <=> myo-Inositol + Orthophosphate (R01187, EC 3.1.3.25). Catalysed by myo-inositol-1(or 4)-monophosphatase: BURPS1106A_2605.
* D-Glucose => D-Glucose 6-phosphate. ATP + D-Glucose <=> ADP + D-Glucose 6-phosphate (R00299, EC 2.7.1.2). Catalysed by glucokinase: glk (BURPS1106A_3055).

Name of this pathway: Streptomycin biosynthesis - Burkholderia pseudomallei 1106a
KEGG pathway bpl00521
Class: Metabolism > Biosynthesis of other secondary metabolites

Modules complete in this genome
* dTDP-L-Rha biosynthesis, Glc-1P => dTDP-L-Rha (M00793)
